Biosynthesis of cofactors - Sellimonas catena
KEGG pathway scaz01240
Organism: Sellimonas catena (Prokaryotes > Bacteria > Clostridia > Sellimonas)
The steps and any description are KEGG's general ones. This genome's genes are matched to them by orthology.
Only part of this genome's gene assignments is listed here.
Class: Pathway map

## Cobalamin biosynthesis, cobyrinate a,c-diamide => cobalamin (module M00122, complete in this genome)
Step 1: Cob(II)yrinate a,c diamide => Adenosyl cobyrinate a,c diamide. Reaction R12184.
Step 2: Adenosyl cobyrinate a,c diamide => Adenosyl cobyrinate hexaamide. Reaction R05225.
Step 3: Adenosyl cobyrinate hexaamide => Adenosyl cobinamide. ATP + Adenosyl cobyrinate hexaamide + (R)-1-Aminopropan-2-ol <=> ADP + Orthophosphate + Adenosyl cobinamide (R07302, EC 6.3.1.10). Catalysed by adenosylcobinamide-phosphate synthase: cbiB (ACI3DN_08720).
Step 4: Adenosyl cobinamide => Adenosyl cobinamide phosphate. Adenosyl cobinamide + ATP <=> Adenosyl cobinamide phosphate + ADP (R05221, EC 2.7.1.156). Catalysed by adenosylcobinamide kinase / adenosylcobinamide-phosphate guanylyltransferase: ACI3DN_08650. Alternatively: Adenosyl cobinamide + GTP <=> Adenosyl cobinamide phosphate + GDP (R06558, EC 2.7.1.156). Catalysed by adenosylcobinamide kinase / adenosylcobinamide-phosphate guanylyltransferase: ACI3DN_08650.
* Alternative to steps 3-4: Adenosyl cobyrinate hexaamide => Adenosyl cobinamide phosphate. Adenosyl cobyrinate hexaamide + D-1-Aminopropan-2-ol O-phosphate + ATP <=> Adenosyl cobinamide phosphate + ADP + Orthophosphate (R06529, EC 6.3.1.10). Catalysed by adenosylcobinamide-phosphate synthase: cbiB.
Step 5: Adenosyl cobinamide phosphate => Adenosine-GDP-cobinamide. Adenosyl cobinamide phosphate + GTP <=> Adenosine-GDP-cobinamide + Diphosphate (R05222, EC 2.7.7.62). Catalysed by adenosylcobinamide kinase / adenosylcobinamide-phosphate guanylyltransferase: ACI3DN_08650.
Step 6: New starting compound: Dimethylbenzimidazole => N1-(5-Phospho-alpha-D-ribosyl)-5,6-dimethylbenzimidazole. Nicotinate D-ribonucleotide + Dimethylbenzimidazole <=> Nicotinate + N1-(5-Phospho-alpha-D-ribosyl)-5,6-dimethylbenzimidazole + H+ (R04148, EC 2.4.2.21). Catalysed by nicotinate-nucleotide--dimethylbenzimidazole phosphoribosyltransferase: cobT (ACI3DN_08705).
Step 7: N1-(5-Phospho-alpha-D-ribosyl)-5,6-dimethylbenzimidazole => alpha-Ribazole. Reaction R04594.
Step 8: Adenosine-GDP-cobinamide + alpha-Ribazole => Cobamide coenzyme. Reaction R05223.

## Pantothenate biosynthesis, valine/L-aspartate => pantothenate (module M00119, complete in this genome)
Step 1: L-Valine <=> 3-Methyl-2-oxobutanoic acid. L-Valine + 2-Oxoglutarate <=> 3-Methyl-2-oxobutanoic acid + L-Glutamate (R01214, EC 2.6.1.42). Catalysed by branched-chain amino acid aminotransferase: ACI3DN_12245.
Step 2: 3-Methyl-2-oxobutanoic acid => 2-Dehydropantoate. 5,10-Methylenetetrahydrofolate + 3-Methyl-2-oxobutanoic acid + H2O <=> Tetrahydrofolate + 2-Dehydropantoate (R01226, EC 2.1.2.11). Catalysed by 3-methyl-2-oxobutanoate hydroxymethyltransferase: panB (ACI3DN_16310).
Step 3: 2-Dehydropantoate => (R)-Pantoate. Reaction R02472.
Step 4: New starting compound: L-Aspartate => beta-Alanine. L-Aspartate <=> beta-Alanine + CO2 (R00489, EC 4.1.1.11). Catalysed by aspartate 1-decarboxylase: panD (ACI3DN_16300).
Step 5: (R)-Pantoate + beta-Alanine => Pantothenate. ATP + (R)-Pantoate + beta-Alanine <=> AMP + Diphosphate + Pantothenate (R02473, EC 6.3.2.1). Catalysed by pantoate--beta-alanine ligase: panC (ACI3DN_16305).

## Cobalamin biosynthesis, anaerobic, uroporphyrinogen III => sirohydrochlorin => cobyrinate a,c-diamide (module M00924, partly present)
Step 1: Uroporphyrinogen III => Precorrin 2. 2 S-Adenosyl-L-methionine + Uroporphyrinogen III <=> 2 S-Adenosyl-L-homocysteine + Precorrin 2 (R03194, EC 2.1.1.107). Catalysed by uroporphyrinogen III methyltransferase / synthase: cobA (ACI3DN_08745).
Step 2: Precorrin 2 => Sirohydrochlorin. Reaction R03947.
Step 3: Sirohydrochlorin => Cobalt-sirohydrochlorin. Reaction R05807.
Step 4: Cobalt-sirohydrochlorin => Cobalt-factor III. Cobalt-sirohydrochlorin + S-Adenosyl-L-methionine <=> Cobalt-factor III + S-Adenosyl-L-homocysteine (R05808, EC 2.1.1.151). Catalysed by precorrin-2/cobalt-factor-2 C20-methyltransferase: cobI (ACI3DN_08680).
Step 5: Cobalt-factor III => Cobalt-precorrin 4. S-Adenosyl-L-methionine + Cobalt-factor III + Reduced acceptor <=> S-Adenosyl-L-homocysteine + Cobalt-precorrin 4 + Acceptor (R11580, EC 2.1.1.272). Catalysed by precorrin-3B C17-methyltransferase / cobalt-factor III methyltransferase: cobJ (ACI3DN_08690).
Step 6: Cobalt-precorrin 4 => Cobalt-precorrin 5A. Cobalt-precorrin 4 + S-Adenosyl-L-methionine <=> Cobalt-precorrin 5A + S-Adenosyl-L-homocysteine (R05810, EC 2.1.1.271). Catalysed by precorrin-4/cobalt-precorrin-4 C11-methyltransferase: cobM (ACI3DN_08685).
Step 7: Cobalt-precorrin 5A => Cobalt-precorrin 5B. Cobalt-precorrin 5A + H2O <=> Cobalt-precorrin 5B + Acetaldehyde (R07772, EC 3.7.1.12). Catalysed by cobalt-precorrin 5A hydrolase: ACI3DN_08640.
Step 8: Cobalt-precorrin 5B => Cobalt-precorrin 6. Cobalt-precorrin 5B + S-Adenosyl-L-methionine <=> Cobalt-precorrin 6 + S-Adenosyl-L-homocysteine (R07773, EC 2.1.1.195). Catalysed by cobalt-precorrin-5B (C1)-methyltransferase: cbiD (ACI3DN_08675).
Step 9: Cobalt-precorrin 6 => Cobalt-dihydro-precorrin 6. Cobalt-precorrin 6 + NADH + H+ <=> Cobalt-dihydro-precorrin 6 + NAD+ (R05812, EC 1.3.1.106). Catalysed by precorrin-6A/cobalt-precorrin-6A reductase: cobK (ACI3DN_08645).
Step 10: Cobalt-dihydro-precorrin 6 => Cobalt-precorrin 7. Cobalt-dihydro-precorrin 6 + S-Adenosyl-L-methionine <=> Cobalt-precorrin 7 + S-Adenosyl-L-homocysteine + CO2 (R07774, EC 2.1.1.196). Catalysed by precorrin-6B C5,15-methyltransferase / cobalt-precorrin-6B C5,C15-methyltransferase: cbiE (ACI3DN_08695).
Step 11: Cobalt-precorrin 7 => Cobalt-precorrin 8. Cobalt-precorrin 7 + S-Adenosyl-L-methionine <=> Cobalt-precorrin 8 + S-Adenosyl-L-homocysteine (R07775, EC 2.1.1.289). Catalysed by precorrin-6B C5,15-methyltransferase / cobalt-precorrin-6B C5,C15-methyltransferase: cbiE.
Step 12: Cobalt-precorrin 8 => Cobyrinate. Reaction R05814.
Step 13: Cobyrinate => Cob(II)yrinate a,c diamide. Reaction R05815.

## Cobalamin biosynthesis, aerobic, uroporphyrinogen III => precorrin 2 => cobyrinate a,c-diamide (module M00925, partly present)
Step 1: Uroporphyrinogen III => Precorrin 2. Reaction R03194 (cobA), as in step 1 of module M00924.
Step 2: Precorrin 2 => Precorrin 3A. S-Adenosyl-L-methionine + Precorrin 2 <=> S-Adenosyl-L-homocysteine + Precorrin 3A + H+ (R03948, EC 2.1.1.130). Catalysed by precorrin-2/cobalt-factor-2 C20-methyltransferase: cobI.
Step 3: Precorrin 3A => Precorrin 3B. Reaction R05217.
Step 4: Precorrin 3B => Precorrin 4. S-Adenosyl-L-methionine + Precorrin 3B <=> S-Adenosyl-L-homocysteine + Precorrin 4 (R05180, EC 2.1.1.131). Catalysed by precorrin-3B C17-methyltransferase / cobalt-factor III methyltransferase: cobJ.
Step 5: Precorrin 4 => Precorrin 5. S-Adenosyl-L-methionine + Precorrin 4 <=> S-Adenosyl-L-homocysteine + Precorrin 5 (R05181, EC 2.1.1.133). Catalysed by precorrin-4/cobalt-precorrin-4 C11-methyltransferase: cobM.
Step 6: Precorrin 5 => Precorrin 6X. Reaction R05219.
Step 7: Precorrin 6X => Precorrin 6Y. Precorrin 6Y + NADP+ <=> Precorrin 6X + NADPH + H+ (R05150, EC 1.3.1.54). Catalysed by precorrin-6A/cobalt-precorrin-6A reductase: cobK.
Step 8: Precorrin 6Y => Precorrin 8X. 2 S-Adenosyl-L-methionine + Precorrin 6Y <=> 2 S-Adenosyl-L-homocysteine + Precorrin 8X + CO2 (R05149, EC 2.1.1.132). Catalysed by precorrin-6B C5,15-methyltransferase / cobalt-precorrin-6B C5,C15-methyltransferase: cbiE.
Step 9: Precorrin 8X => Hydrogenobyrinate. Reaction R05177.
Step 10: Hydrogenobyrinate => Hydrogenobyrinate a,c diamide. Reaction R05224.
Step 11: Hydrogenobyrinate a,c diamide => Cob(II)yrinate a,c diamide. Reaction R05227.

## Siroheme biosynthesis, glutamyl-tRNA => siroheme (module M00846, partly present)
Step 1: L-Glutamyl-tRNA(Glu) => (S)-4-Amino-5-oxopentanoate. Reaction R04109.
Step 2: (S)-4-Amino-5-oxopentanoate => 5-Aminolevulinate. Reaction R02272.
Step 3: 5-Aminolevulinate => Porphobilinogen. 2 5-Aminolevulinate <=> Porphobilinogen + 2 H2O (R00036, EC 4.2.1.24). Catalysed by porphobilinogen synthase: hemB (ACI3DN_02845).
Step 4: Porphobilinogen => Hydroxymethylbilane. 4 Porphobilinogen + H2O <=> Hydroxymethylbilane + 4 Ammonia (R00084, EC 2.5.1.61). Catalysed by hydroxymethylbilane synthase: hemC (ACI3DN_08740).
Step 5: Hydroxymethylbilane => Uroporphyrinogen III. Hydroxymethylbilane <=> Uroporphyrinogen III + H2O (R03165, EC 4.2.1.75). Catalysed by uroporphyrinogen III methyltransferase / synthase: cobA.
Step 6: Uroporphyrinogen III => Precorrin 2. Reaction R03194 (cobA), as in step 1 of module M00924.
Step 7: Precorrin 2 => Sirohydrochlorin. Reaction R03947.
Step 8: Sirohydrochlorin => Siroheme. Reaction R02864.

## Pyrimidine ribonucleotide biosynthesis, UMP => UDP/UTP,CDP/CTP (module M00052, partly present)
Step 1: UMP <=> UDP. ATP + UMP <=> ADP + UDP (R00158, EC 2.7.4.22). Catalysed by uridylate kinase: pyrH (ACI3DN_14235).
Step 2: UDP <=> UTP. Reaction R00156.
Step 3: UTP => CTP. ATP + UTP + Ammonia <=> ADP + Orthophosphate + CTP (R00571, EC 6.3.4.2). Catalysed by CTP synthase: ACI3DN_00685. Alternatively: ATP + UTP + L-Glutamine + H2O <=> ADP + Orthophosphate + CTP + L-Glutamate (R00573, EC 6.3.4.2). Catalysed by CTP synthase: ACI3DN_00685.
Step 4: CTP <=> CDP. Reaction R00570.

## C1-unit interconversion, prokaryotes (module M00140, partly present)
Step 1: Tetrahydrofolate => 5,10-Methylenetetrahydrofolate. 5,10-Methylenetetrahydrofolate + Glycine + H2O <=> Tetrahydrofolate + L-Serine (R00945, EC 2.1.2.1). Catalysed by glycine hydroxymethyltransferase: glyA (ACI3DN_07690), glyA (ACI3DN_15350).
Step 2: 5,10-Methylenetetrahydrofolate <=> 5,10-Methenyltetrahydrofolate. 5,10-Methylenetetrahydrofolate + NADP+ <=> 5,10-Methenyltetrahydrofolate + NADPH (R01220, EC 1.5.1.5). Catalysed by methylenetetrahydrofolate dehydrogenase (NADP+) / methenyltetrahydrofolate cyclohydrolase: folD (ACI3DN_17110).
Step 3: 5,10-Methenyltetrahydrofolate <=> 10-Formyltetrahydrofolate. 5,10-Methenyltetrahydrofolate + H2O <=> 10-Formyltetrahydrofolate + H+ (R01655, EC 3.5.4.9). Catalysed by methylenetetrahydrofolate dehydrogenase (NADP+) / methenyltetrahydrofolate cyclohydrolase: folD.
Step 4: 10-Formyltetrahydrofolate => Tetrahydrofolate. Reaction R00943.

## NAD biosynthesis, aspartate => quinolinate => NAD (module M00115, partly present)
Step 1: L-Aspartate => Iminoaspartate. Reaction R00481 or R07410 or R07407.
Step 2: Iminoaspartate => Quinolinate. Quinolinate + 2 H2O + Orthophosphate <=> Iminoaspartate + Glycerone phosphate (R04292, EC 2.5.1.72). Catalysed by quinolinate synthase: nadA (ACI3DN_09305).
Step 3: Quinolinate => Nicotinate D-ribonucleotide. Nicotinate D-ribonucleotide + Diphosphate + CO2 <=> Quinolinate + 5-Phospho-alpha-D-ribose 1-diphosphate (R03348, EC 2.4.2.19). Catalysed by nicotinate-nucleotide pyrophosphorylase (carboxylating): nadC (ACI3DN_09315).
Step 4: Nicotinate D-ribonucleotide => Deamino-NAD+. ATP + Nicotinate D-ribonucleotide <=> Diphosphate + Deamino-NAD+ (R03005, EC 2.7.7.18). Catalysed by nicotinate-nucleotide adenylyltransferase: nadD (ACI3DN_13610).
Step 5: Deamino-NAD+ => NAD+. Reaction R00189 or R00257.

## Adenine ribonucleotide biosynthesis, IMP => ADP,ATP (module M00049, partly present)
Step 1: IMP => N6-(1,2-Dicarboxyethyl)-AMP. GTP + IMP + L-Aspartate <=> GDP + Orthophosphate + N6-(1,2-Dicarboxyethyl)-AMP (R01135, EC 6.3.4.4). Catalysed by adenylosuccinate synthase: ACI3DN_15445.
Step 2: N6-(1,2-Dicarboxyethyl)-AMP => AMP. N6-(1,2-Dicarboxyethyl)-AMP <=> Fumarate + AMP (R01083, EC 4.3.2.2). Catalysed by adenylosuccinate lyase: purB (ACI3DN_14140).
Step 3: AMP => ADP. Reaction R00127 or R00333.
Step 4: ADP => ATP. Reaction R00331.

## Further reactions
* L-Glutamate => L-Glutamyl-tRNA(Glu). tRNA(Glu) + L-Glutamate + ATP <=> L-Glutamyl-tRNA(Glu) + Diphosphate + AMP (R05578, EC 6.1.1.17). Catalysed by glutamyl-tRNA synthetase: gltX (ACI3DN_14075).
* Malonyl-[acp] methyl ester => 3-Ketoglutaryl-[acp] methyl ester. Malonyl-[acp] methyl ester + Malonyl-[acyl-carrier protein] <=> 3-Ketoglutaryl-[acp] methyl ester + CO2 + Acyl-carrier protein (R10115, EC 2.3.1.179). Catalysed by 3-oxoacyl-[acyl-carrier-protein] synthase II: fabF (ACI3DN_08555).
* 3-Hydroxyglutaryl-[acp] methyl ester => Enoylglutaryl-[acp] methyl ester. 3-Hydroxyglutaryl-[acp] methyl ester <=> Enoylglutaryl-[acp] methyl ester + H2O (R10117, EC 4.2.1.59). Catalysed by 3-hydroxyacyl-[acyl-carrier-protein] dehydratase: fabZ (ACI3DN_08565).
* Glutaryl-[acp] methyl ester => 3-Ketopimeloyl-[acp] methyl ester. Glutaryl-[acp] methyl ester + Malonyl-[acyl-carrier protein] <=> 3-Ketopimeloyl-[acp] methyl ester + CO2 + Acyl-carrier protein (R10119, EC 2.3.1.179). Catalysed by 3-oxoacyl-[acyl-carrier-protein] synthase II: fabF.
* 3-Hydroxypimeloyl-[acp] methyl ester => Enoylpimeloyl-[acp] methyl ester. 3-Hydroxypimeloyl-[acp] methyl ester <=> Enoylpimeloyl-[acp] methyl ester + H2O (R10121, EC 4.2.1.59). Catalysed by 3-hydroxyacyl-[acyl-carrier-protein] dehydratase: fabZ.
* Sulfur-carrier protein => Adenylyl-[sulfur-carrier protein]. Sulfur-carrier protein + ATP <=> Adenylyl-[sulfur-carrier protein] + Diphosphate (R07459, EC 2.7.7.73). Catalysed by sulfur carrier protein ThiS adenylyltransferase: thiF (ACI3DN_02875).
* Adenylyl-[sulfur-carrier protein] => Thiocarboxy-[sulfur-carrier protein]. [Enzyme]-S-sulfanylcysteine + Adenylyl-[sulfur-carrier protein] + Reduced acceptor <=> AMP + Thiocarboxy-[sulfur-carrier protein] + [Enzyme]-cysteine + Acceptor (R07461, EC 2.8.1.4). Catalysed by tRNA uracil 4-sulfurtransferase: thiI (ACI3DN_15085).
* Aminoimidazole ribotide => 4-Amino-2-methyl-5-(phosphooxymethyl)pyrimidine. Aminoimidazole ribotide + S-Adenosyl-L-methionine <=> 4-Amino-2-methyl-5-(phosphooxymethyl)pyrimidine + 5'-Deoxyadenosine + L-Methionine + Formate + CO (R03472, EC 4.1.99.17). Catalysed by phosphomethylpyrimidine synthase: thiC (ACI3DN_18960).
* 4-Amino-2-methyl-5-(phosphooxymethyl)pyrimidine => 4-Amino-5-hydroxymethyl-2-methylpyrimidine diphosphate. ATP + 4-Amino-2-methyl-5-(phosphooxymethyl)pyrimidine <=> ADP + 4-Amino-5-hydroxymethyl-2-methylpyrimidine diphosphate (R04509, EC 2.7.4.7). Catalysed by hydroxymethylpyrimidine/phosphomethylpyrimidine kinase: thiD (ACI3DN_08235).
* 2-Oxo-3-hydroxy-4-phosphobutanoate <=> O-Phospho-4-hydroxy-L-threonine. O-Phospho-4-hydroxy-L-threonine + 2-Oxoglutarate <=> 2-Oxo-3-hydroxy-4-phosphobutanoate + L-Glutamate (R05085, EC 2.6.1.52). Catalysed by phosphoserine aminotransferase: serC (ACI3DN_15215).
* Pantetheine 4'-phosphate => Dephospho-CoA. ATP + Pantetheine 4'-phosphate <=> Diphosphate + Dephospho-CoA (R03035, EC 2.7.7.3). Catalysed by pantetheine-phosphate adenylyltransferase: coaD (ACI3DN_13790).
* L-Glutamine => Carbamoyl phosphate. 2 ATP + L-Glutamine + HCO3- + H2O <=> 2 ADP + Orthophosphate + L-Glutamate + Carbamoyl phosphate (R00575, EC 6.3.5.5). Catalysed by carbamoyl-phosphate synthase large subunit: carB (ACI3DN_14190); carbamoyl-phosphate synthase small subunit: ACI3DN_14195.
* Carbamoyl phosphate => N-Carbamoyl-L-aspartate. Carbamoyl phosphate + L-Aspartate <=> Orthophosphate + N-Carbamoyl-L-aspartate (R01397, EC 2.1.3.2). Catalysed by aspartate carbamoyltransferase catalytic subunit: pyrB (ACI3DN_15125); aspartate carbamoyltransferase regulatory subunit: ACI3DN_15130.
* (S)-Dihydroorotate => Orotate. (S)-Dihydroorotate + NAD+ <=> Orotate + H+ + NADH (R01869, EC 1.3.1.14). Catalysed by dihydroorotate dehydrogenase electron transfer subunit: ACI3DN_00120.
* Orotate + 5-Phospho-alpha-D-ribose 1-diphosphate => Orotidine 5'-phosphate. Orotidine 5'-phosphate + Diphosphate <=> Orotate + 5-Phospho-alpha-D-ribose 1-diphosphate (R01870, EC 2.4.2.10). Catalysed by orotate phosphoribosyltransferase: pyrE (ACI3DN_00105).
* Orotidine 5'-phosphate => UMP. Orotidine 5'-phosphate <=> UMP + CO2 (R00965, EC 4.1.1.23). Catalysed by orotidine-5'-phosphate decarboxylase: pyrF (ACI3DN_00125).
* Dephospho-CoA => CoA. ATP + Dephospho-CoA <=> ADP + CoA (R00130, EC 2.7.1.24). Catalysed by dephospho-CoA kinase: coaE (ACI3DN_17295).
* GTP => (8S)-3',8-Cyclo-7,8-dihydroguanosine 5'-triphosphate. GTP + S-Adenosyl-L-methionine + Reduced acceptor <=> (8S)-3',8-Cyclo-7,8-dihydroguanosine 5'-triphosphate + 5'-Deoxyadenosine + L-Methionine + Acceptor (R09394, EC 4.1.99.22). Catalysed by GTP 3',8-cyclase: moaA (ACI3DN_10035).
* (8S)-3',8-Cyclo-7,8-dihydroguanosine 5'-triphosphate => Precursor Z. (8S)-3',8-Cyclo-7,8-dihydroguanosine 5'-triphosphate + H2O <=> Precursor Z + Diphosphate (R11372, EC 4.6.1.17). Catalysed by cyclic pyranopterin monophosphate synthase: moaC (ACI3DN_10030).
* Molybdopterin => Adenylated molybdopterin. ATP + Molybdopterin <=> Diphosphate + Adenylated molybdopterin (R09726, EC 2.7.7.75). Catalysed by molybdopterin adenylyltransferase: ACI3DN_10040.
* 3-Aminopropanal => beta-Alanine. 3-Aminopropanal + NAD+ + H2O <=> beta-Alanine + NADH + H+ (R00904, EC 1.2.1.3). Catalysed by aldehyde dehydrogenase (NAD+): ACI3DN_11580.
* 4-Amino-5-hydroxymethyl-2-methylpyrimidine => 4-Amino-2-methyl-5-(phosphooxymethyl)pyrimidine. ATP + 4-Amino-5-hydroxymethyl-2-methylpyrimidine <=> ADP + 4-Amino-2-methyl-5-(phosphooxymethyl)pyrimidine (R03471, EC 2.7.1.49). Catalysed by hydroxymethylpyrimidine/phosphomethylpyrimidine kinase: thiD.
* 5-(2-Hydroxyethyl)-4-methylthiazole => 4-Methyl-5-(2-phosphooxyethyl)thiazole. ATP + 5-(2-Hydroxyethyl)-4-methylthiazole <=> ADP + 4-Methyl-5-(2-phosphooxyethyl)thiazole (R04448, EC 2.7.1.50). Catalysed by hydroxyethylthiazole kinase: thiM (ACI3DN_08220).
* Enzyme N6-(dihydrolipoyl)lysine <=> Enzyme N6-(lipoyl)lysine. Enzyme N6-(dihydrolipoyl)lysine + NAD+ <=> Enzyme N6-(lipoyl)lysine + NADH + H+ (R07618, EC 1.8.1.4). Catalysed by dihydrolipoyl dehydrogenase: lpdA (ACI3DN_07720).
* L-Methionine => S-Adenosyl-L-methionine. Orthophosphate + Diphosphate + S-Adenosyl-L-methionine <=> ATP + L-Methionine + H2O (R00177, EC 2.5.1.6). Catalysed by S-adenosylmethionine synthetase: metK (ACI3DN_04690).
* Nicotinate => Nicotinate D-ribonucleotide. Nicotinate D-ribonucleotide + Diphosphate + ADP + Orthophosphate <=> Nicotinate + 5-Phospho-alpha-D-ribose 1-diphosphate + ATP + H2O + H+ (R01724, EC 6.3.4.21). Catalysed by nicotinate phosphoribosyltransferase: ACI3DN_08000.
* Octanoic acid => [Lipoyl-carrier protein E2]-N6-octanoyl-L-lysine. ATP + Octanoic acid + Lipoyl-carrier protein E2 <=> [Lipoyl-carrier protein E2]-N6-octanoyl-L-lysine + AMP + Diphosphate (R12429, EC 6.3.1.20). Catalysed by lipoate---protein ligase: ACI3DN_07715.

## Modules complete in this genome
* Pantothenate biosynthesis, valine/L-aspartate => pantothenate (M00119)
* Coenzyme A biosynthesis, pantothenate => CoA (M00120)
* Cobalamin biosynthesis, cobyrinate a,c-diamide => cobalamin (M00122)
